Pseudomonas_putida_KT2440_SEED_model (yw595/SEED), a genome-scale metabolic model of Pseudomonas putida KT2440: subsystems with one or two reactions
The model file names no subsystems; reactions are grouped by the subsystem or pathway that their identifiers have in BiGG, VMH, KEGG or MetaCyc, so a group may be only a fragment of its pathway.

D-Alanine metabolism
1. L-Alanine racemase (rxn00283_2), EC 5.1.1.1
   L-Alanine <=> D-Alanine  (cytosol)
   Genes: peg.5200
2. D-AlanineD-Alanine ligase (ADP-forming) (rxn00851_2), EC 6.3.2.4
   ATP + 2 D-Alanine => ADP + Phosphate + H+ + Ala-Ala  (cytosol)
   Genes: (peg.1328) or (peg.4291)

Aminobenzoate degradation
1. vanillin:NAD oxidoreductase (rxn03969_2), EC 1.2.1.67
   H2O + NAD + Vanillin <=> NADH + 2 H+ + Vanillate  (cytosol)
   Genes: peg.3327
2. vanillate:oxygen oxidoreductase (demethylating) (rxn03586_2), EC 1.14.13.82
   NADH + O2 + H+ + Vanillate => H2O + NAD + Formaldehyde + Protocatechuate  (cytosol)
   Genes: peg.3698 and peg.3699

palmitate biosynthesis I (animals and fungi)
1. enoyl-[acyl-carrier-protein] reductase (NADPH) (n-C16:0) (rxn08393_2), EC 1.3.1.10
   NADPH + H+ + (2E)-Hexadecenoyl-[acp] => NADP + Palmitoyl-ACP  (cytosol)
   Genes: unknown gene

superpathway of fatty acid biosynthesis initiation (E. coli)
1. Malonyl-ACP decarboxylase (rxn08861_2), EC 2.3.1.-, 2.3.1.41, 4.1.1.-
   H+ + Malonyl-acyl-carrierprotein- => CO2 + Acetyl-ACP  (cytosol)
   Genes: peg.4122

superpathway of chorismate metabolism
1. GTP 7,8-8,9-dihydrolase (rxn00299_2), EC 3.5.4.16
   H2O + GTP => Formate + H+ + 7,8-Dihydroneopterin 3'-triphosphate  (cytosol)
   Genes: (peg.1808) or (peg.2490)

Fructose and mannose metabolism
1. ATP:D-fructose-1-phosphate 6-phosphotransferase (rxn01492_2), EC 2.7.1.56
   ATP + D-fructose-1-phosphate <=> ADP + D-fructose-1,6-bisphosphate  (cytosol)
   Genes: peg.785

Glycerophospholipid metabolism
1. sn-Glycerol-3-phosphate:(acceptor) 2-oxidoreductase (rxn00616_2), EC 1.1.99.5
   FAD + Glycerol-3-phosphate <=> Glycerone-phosphate + FADH2  (cytosol)
   Genes: peg.1064
2. sn-Glycerol-3-phosphate:NADP+ 2-oxidoreductase (rxn00612_2), EC 1.1.1.94
   NADP + Glycerol-3-phosphate <=> NADPH + H+ + Glycerone-phosphate  (cytosol)
   Genes: peg.4116

glycerol degradation I
1. glycerol transport via channel (periplasm) (rxn08658_2)
   Glycerol [cytosol] <=> Glycerol [perisplam]
   Genes: peg.1067
2. glycerol transport via diffusion (extracellular to periplasm) (rxn08654_2)
   Glycerol [extracellular] <=> Glycerol [perisplam]
   Genes: (peg.1010) or (peg.1433)

choline-O-sulfate degradation
1. Choline sulfate sulfohydrolase (rxn00756_2), EC 3.1.6.6
   H2O + Choline sulfate => Sulfate + H+ + Choline  (cytosol)
   Genes: peg.77

Methane metabolism
1. D-Fructose-1,6-bisphosphate D-glyceraldehyde-3-phosphate-lyase (rxn00786_2), EC 4.1.2.13
   D-fructose-1,6-bisphosphate <=> Glycerone-phosphate + Glyceraldehyde3-phosphate  (cytosol)
   Genes: peg.4893
2. D-Fructose-1,6-bisphosphate 1-phosphohydrolase (rxn00549_2), EC 3.1.3.11
   H2O + D-fructose-1,6-bisphosphate => Phosphate + H+ + D-fructose-6-phosphate  (cytosol)
   Genes: peg.4971

pentose phosphate pathway (oxidative branch) I
1. D-Glucose-6-phosphate:NADP+ 1-oxoreductase (rxn00604_2), EC 1.1.1.363, 1.1.1.49
   NADP + D-glucose-6-phosphate <=> NADPH + H+ + 6-phospho-D-glucono-1-5-lactone  (cytosol)
   Genes: peg.1013

Pentose and glucuronate interconversions
1. UTP:alpha-D-glucose-1-phosphate uridylyltransferase (rxn00213_2), EC 2.7.7.9
   UTP + Glucose-1-phosphate <=> PPi + UDP-glucose  (cytosol)
   Genes: peg.3781

Streptomycin biosynthesis
1. ATP:D-glucose 6-phosphotransferase (rxn00216_2), EC 2.7.1.2
   ATP + D-Glucose <=> ADP + D-glucose-6-phosphate  (cytosol)
   Genes: peg.1002

pyruvate fermentation to acetate and lactate I
1. pyruvate:NAD+ 2-oxidoreductase (CoA-acetylating) (rxn00154_2), EC 1.2.4.1
   NAD + CoA + Pyruvate <=> NADH + CO2 + Acetyl-CoA  (cytosol)
   Genes: (peg.336 and peg.335 and peg.4134) or (peg.336 and peg.335 and peg.5297)

L-lysine biosynthesis I
1. L-Aspartate-4-semialdehyde hydro-lyase (adding pyruvate and (rxn01644_2), EC 4.2.1.52
   Pyruvate + L-Aspartate4-semialdehyde => 2 H2O + H+ + Dihydrodipicolinate  (cytosol)
   Genes: peg.1227

L-lysine degradation X
1. Piperideine dehydrogenase (rxn12742_2), EC 1.5.1.-
   2 H2O + NAD + Piperideine <=> NADH + 2 H+ + 5-Aminopentanoate  (cytosol)
   Genes: unknown gene

Tropane, piperidine and pyridine alkaloid biosynthesis
1. 2-Aminoadipate 6-semialdehyde (rxn01664_2), EC 1.4.1.18
   2-Aminoadipate 6-semialdehyde => H2O + H+ + delta1-Piperideine-6-L-carboxylate  (cytosol)
   Genes: unknown gene

Butanoate metabolism
1. Maleate cis-trans-isomerase (rxn00803_2), EC 5.2.1.1
   Maleate <=> Fumarate  (cytosol)
   Genes: unknown gene

Nitrogen metabolism
1. Carbonic acid hydro-lyase (rxn00102_2), EC 4.2.1.1
   H+ + H2CO3 <=> H2O + CO2  (cytosol)
   Genes: peg.100
2. ammonium-hydroxide:NADP+ oxidoreductase (rxn00568_2), EC 1.7.1.4
   3 NADH + 5 H+ + Nitrite => 2 H2O + 3 NAD + NH3  (cytosol)
   Genes: peg.1692 and peg.1693

ATP biosynthesis
1. ATP synthase (four protons for one ATP) (periplasm) (rxn08173_2), EC 3.6.3.14
   ADP [cytosol] + Phosphate [cytosol] + 4 H+ [perisplam] <=> H2O [cytosol] + ATP [cytosol] + 3 H+ [cytosol]
   Genes: peg.5342 and peg.5343 and peg.5344 and peg.5345 and peg.5346 and peg.5347 and peg.5348 and peg.5349

aerobic respiration I (cytochrome c)
1. NADH dehydrogenase (ubiquinone-8 ) (rxn08975_2), EC 1.6.5.2, 1.6.5.3, 1.6.5.9
   NADH + H+ + Ubiquinone-8 => NAD + Ubiquinol-8  (cytosol)
   Genes: peg.617
2. succinate dehydrogenase (irreversible) (rxn09272_2), EC 1.3.99.1
   Succinate + Ubiquinone-8 <=> Fumarate + Ubiquinol-8  (cytosol)
   Genes: peg.4137 and peg.4138 and peg.4139 and peg.4140

(aminomethyl)phosphonate degradation
1. Pyrophosphate phosphohydrolase (rxn00001_2), EC 3.6.1.1
   H2O + PPi => 2 Phosphate + 2 H+  (cytosol)
   Genes: peg.531

beta-Alanine metabolism
1. (R)-Pantoate:beta-alanine ligase (AMP-forming) (rxn01791_2), EC 6.3.2.1
   ATP + beta-Alanine + Pantoate => PPi + AMP + PAN  (cytosol)
   Genes: peg.4639

Carbon fixation in photosynthetic organisms
1. D-Fructose 6-phosphate:D-glyceraldehyde-3-phosphate glycolaldehyde (rxn00785_2), EC 2.2.1.1
   D-fructose-6-phosphate + Glyceraldehyde3-phosphate <=> D-Xylulose5-phosphate + D-Erythrose4-phosphate  (cytosol)
   Genes: peg.4898

beta-alanine biosynthesis II
1. Propanoate:CoA ligase (AMP-forming) (rxn00674_2), EC 6.2.1.17
   ATP + CoA + H+ + Propionate => PPi + AMP + Propionyl-CoA  (cytosol)
   Genes: peg.2330

2-oxobutanoate degradation I
1. 2-Oxobutanoate dehydrogenase, cytosolic (rxn12777_2), EC 1.2.7.2
   NAD + CoA + 2-Oxobutyrate <=> NADH + CO2 + Propionyl-CoA  (cytosol)
   Genes: unknown gene

superpathway of purine nucleotides de novo biosynthesis II
1. glycinamide ribonucleotide transformylase (rxn04783_2), EC 2.1.2.-
   ATP + Formate + GAR => ADP + Phosphate + H+ + N-Formyl-GAR  (cytosol)
   Genes: peg.1445

Sulfur metabolism
1. FMNH2-dependent monooxygenase (methanesulfonate) (rxn08468_2), EC 1.14.14.34
   O2 + FMNH2 + methanesulfonate => H2O + FMN + Formaldehyde + Sulfite  (cytosol)
   Genes: peg.236
2. hydrogen-sulfide:NADP+ oxidoreductase (rxn00623_2), EC 1.8.2.2
   3 NADPH + 4 H+ + Sulfite => 3 H2O + 3 NADP + H2S  (cytosol)
   Genes: peg.2350 and peg.851

Butirosin and neomycin biosynthesis
1. FMNH2:NADP+ oxidoreductase (rxn03975_2), EC 1.5.1.29
   NADPH + FMN + H+ => NADP + FMNH2  (cytosol)
   Genes: peg.234

TCA cycle VII (acetate-producers)
1. Malate dehydrogenase (ubiquinone 8 as acceptor) (rxn08900_2), EC 1.1.5.4, 1.1.99.16
   L-Malate + Ubiquinone-8 <=> Oxaloacetate + Ubiquinol-8  (cytosol)
   Genes: (peg.742) or (peg.1241) or (peg.2899)

1,3-dimethylbenzene degradation to 3-methylbenzoate
1. Benzaldehyde dehydrogenase (rxn12781_2), EC 1.2.1.7
   H2O + NAD + m-Tolualdehyde <=> NADH + 2 H+ + m-toluate  (cytosol)
   Genes: pWW0_131

1,4-dimethylbenzene degradation to 4-methylbenzoate
1. Benzaldehyde dehydrogenase (rxn12782_2), EC 1.2.1.7
   H2O + NAD + p-Tolualdehyde <=> NADH + 2 H+ + Toluate  (cytosol)
   Genes: pWW0_131

toluene degradation IV (aerobic) (via catechol)
1. toluene monooxygenase (pWW0) (rxn01852_2), EC 1.14.15.-
   NADH + O2 + H+ + Toluol => H2O + NAD + Phenylcarbinol  (cytosol)
   Genes: pWW0_129 and pWW0_130

itaconate biosynthesis I
1. cis-aconitate transport, external (rxn12788_2)
   cis-Aconitate [extracellular] <=> cis-Aconitate [perisplam]
   Genes: peg.1407

C4 photosynthetic carbon assimilation cycle, NAD-ME type
1. L-alanine transport via diffusion (extracellular to periplasm) (rxn08104_2)
   L-Alanine [extracellular] <=> L-Alanine [perisplam]
   Genes: unknown gene
2. L-aspartate transport via diffusion (extracellular to periplasm) (rxn08170_2)
   L-Aspartate [extracellular] <=> L-Aspartate [perisplam]
   Genes: unknown gene

type IV lipoteichoic acid biosynthesis (S. pneumoniae)
1. choline transport via diffusion (extracellular to periplasm) (rxn08214_2)
   Choline [extracellular] <=> Choline [perisplam]
   Genes: unknown gene

sulfoquinovose degradation V
1. isethionate transport via diffusion (extracellular to periplasm) (rxn08759_2)
   Isethionate [extracellular] <=> Isethionate [perisplam]
   Genes: peg.232

C4 photosynthetic carbon assimilation cycle, NADP-ME type
1. Malate transport via diffusion (extracellular to periplasm) (rxn08868_2)
   L-Malate [extracellular] <=> L-Malate [perisplam]
   Genes: unknown gene

L-leucine degradation I
1. 4-Methyl-2-oxopentanoate:NAD+ oxidoreductase (rxn01207_2), EC 1.2.1.25
   NAD + CoA + 4MOP <=> NADH + CO2 + Isovaleryl-CoA  (cytosol)
   Genes: peg.4345 and peg.4346 and peg.4347 and peg.4348

L-valine degradation I
1. 3-Methyl-2-oxobutanoate:NAD+ oxidoreductase (rxn00899_2), EC 1.2.1.25
   NAD + CoA + 3-Methyl-2-oxobutanoate <=> NADH + CO2 + Isobutyryl-CoA  (cytosol)
   Genes: peg.4345 and peg.4346 and peg.4347 and peg.4348

L-isoleucine degradation I
1. (S)-3-methyl-2-oxopentanoate:NAD+ 2-oxidoreductase (rxn02269_2), EC 1.2.1.25
   NAD + CoA + 3MOP <=> NADH + CO2 + 2-Methylbutyryl-CoA  (cytosol)
   Genes: peg.4345 and peg.4346 and peg.4347 and peg.4348

superpathway of branched chain amino acid biosynthesis
1. ketol-acid reductoisomerase (2-Acetolactate) (rxn08764_2), EC 1.1.1.86
   NADPH + H+ + 2-Aceto-2-hydroxybutanoate <=> NADP + 2,3-Dihydroxy-3-methylvalerate  (cytosol)
   Genes: peg.4617

superpathway of cytosolic glycolysis (plants), pyruvate dehydrogenase and TCA cycle
1. 2-Oxogluterate dehydrogenase (rxn08094_2), EC 1.8.1.4
   NAD + CoA + 2-Oxoglutarate <=> NADH + CO2 + Succinyl-CoA  (cytosol)
   Genes: peg.4136 and peg.4135 and peg.4134

Carbon fixation pathways in prokaryotes
1. Succinate:(acceptor) oxidoreductase (rxn00288_2), EC 1.3.99.1
   FAD + Succinate <=> Fumarate + FADH2  (cytosol)
   Genes: peg.4137 and peg.4138 and peg.4139 and peg.4140